Fatty acid metabolism - Streptococcus pyogenes HSC5 (serotype M14)
KEGG pathway spyh01212
Organism: Streptococcus pyogenes HSC5 (serotype M14) (Prokaryotes > Bacteria > Bacilli > Streptococcus)
The steps and any description are KEGG's general ones. This genome's genes are matched to them by orthology.
Only part of this genome's gene assignments is listed here.
Class: Pathway map

[Fatty acid biosynthesis, elongation (module M00083, complete in this genome)]
1. Acetyl-[acyl-carrier protein] + Malonyl-[acyl-carrier protein] => Acetoacetyl-[acp]. Acetyl-[acyl-carrier protein] + Malonyl-[acyl-carrier protein] <=> Acetoacetyl-[acp] + CO2 + Acyl-carrier protein (R04355, EC 2.3.1.179). Catalysed by 3-oxoacyl-[acyl-carrier-protein] synthase II: L897_07185.
2. Acetoacetyl-[acp] => (3R)-3-Hydroxybutanoyl-[acyl-carrier protein]. (3R)-3-Hydroxybutanoyl-[acyl-carrier protein] + NADP+ <=> Acetoacetyl-[acp] + NADPH + H+ (R04533, EC 1.1.1.100). Catalysed by 3-oxoacyl-[acyl-carrier protein] reductase: fabG (L897_01925), L897_07190.
3. (3R)-3-Hydroxybutanoyl-[acyl-carrier protein] => But-2-enoyl-[acyl-carrier protein]. (3R)-3-Hydroxybutanoyl-[acyl-carrier protein] <=> But-2-enoyl-[acyl-carrier protein] + H2O (R04428, EC 4.2.1.59). Catalysed by 3-hydroxyacyl-[acyl-carrier-protein] dehydratase: L897_07175.
4. But-2-enoyl-[acyl-carrier protein] => Butyryl-[acp]. Butyryl-[acp] + NAD+ <=> But-2-enoyl-[acyl-carrier protein] + NADH + H+ (R04429, EC 1.3.1.9). Catalysed by enoyl-[acyl-carrier protein] reductase II: L897_07200.
5. Butyryl-[acp] + Malonyl-[acyl-carrier protein] => 3-Oxohexanoyl-[acp]. Butyryl-[acp] + Malonyl-[acyl-carrier protein] <=> 3-Oxohexanoyl-[acp] + CO2 + Acyl-carrier protein (R04952, EC 2.3.1.179). Catalysed by 3-oxoacyl-[acyl-carrier-protein] synthase II: L897_07185.
6. 3-Oxohexanoyl-[acp] => (3R)-3-Hydroxyhexanoyl-[acyl-carrier protein]. (3R)-3-Hydroxyhexanoyl-[acyl-carrier protein] + NADP+ <=> 3-Oxohexanoyl-[acp] + NADPH + H+ (R04953, EC 1.1.1.100). Catalysed by 3-oxoacyl-[acyl-carrier protein] reductase: fabG, L897_07190.
7. (3R)-3-Hydroxyhexanoyl-[acyl-carrier protein] => trans-Hex-2-enoyl-[acp]. (3R)-3-Hydroxyhexanoyl-[acyl-carrier protein] <=> trans-Hex-2-enoyl-[acp] + H2O (R04954, EC 4.2.1.59). Catalysed by 3-hydroxyacyl-[acyl-carrier-protein] dehydratase: L897_07175.
8. trans-Hex-2-enoyl-[acp] => Hexanoyl-[acp]. Hexanoyl-[acp] + NAD+ <=> trans-Hex-2-enoyl-[acp] + NADH + H+ (R04955, EC 1.3.1.9). Catalysed by enoyl-[acyl-carrier protein] reductase II: L897_07200.
9. Hexanoyl-[acp] + Malonyl-[acyl-carrier protein] => 3-Oxooctanoyl-[acp]. Hexanoyl-[acp] + Malonyl-[acyl-carrier protein] <=> 3-Oxooctanoyl-[acp] + CO2 + Acyl-carrier protein (R04957, EC 2.3.1.179). Catalysed by 3-oxoacyl-[acyl-carrier-protein] synthase II: L897_07185.
10. 3-Oxooctanoyl-[acp] => (3R)-3-Hydroxyoctanoyl-[acyl-carrier protein]. (3R)-3-Hydroxyoctanoyl-[acyl-carrier protein] + NADP+ <=> 3-Oxooctanoyl-[acp] + NADPH + H+ (R04536, EC 1.1.1.100). Catalysed by 3-oxoacyl-[acyl-carrier protein] reductase: fabG, L897_07190.
11. (3R)-3-Hydroxyoctanoyl-[acyl-carrier protein] => trans-Oct-2-enoyl-[acp]. (3R)-3-Hydroxyoctanoyl-[acyl-carrier protein] <=> trans-Oct-2-enoyl-[acp] + H2O (R04537, EC 4.2.1.59). Catalysed by 3-hydroxyacyl-[acyl-carrier-protein] dehydratase: L897_07175.
12. trans-Oct-2-enoyl-[acp] => Octanoyl-[acp]. Octanoyl-[acp] + NAD+ <=> trans-Oct-2-enoyl-[acp] + NADH + H+ (R04958, EC 1.3.1.9). Catalysed by enoyl-[acyl-carrier protein] reductase II: L897_07200.
13. Octanoyl-[acp] + Malonyl-[acyl-carrier protein] => 3-Oxodecanoyl-[acp]. Octanoyl-[acp] + Malonyl-[acyl-carrier protein] <=> 3-Oxodecanoyl-[acp] + CO2 + Acyl-carrier protein (R04960, EC 2.3.1.179). Catalysed by 3-oxoacyl-[acyl-carrier-protein] synthase II: L897_07185.
14. 3-Oxodecanoyl-[acp] => (3R)-3-Hydroxydecanoyl-[acyl-carrier protein]. (3R)-3-Hydroxydecanoyl-[acyl-carrier protein] + NADP+ <=> 3-Oxodecanoyl-[acp] + NADPH (R04534, EC 1.1.1.100). Catalysed by 3-oxoacyl-[acyl-carrier protein] reductase: fabG, L897_07190.
15. (3R)-3-Hydroxydecanoyl-[acyl-carrier protein] => trans-Dec-2-enoyl-[acp]. (3R)-3-Hydroxydecanoyl-[acyl-carrier protein] <=> trans-Dec-2-enoyl-[acp] + H2O (R04535, EC 4.2.1.59). Catalysed by 3-hydroxyacyl-[acyl-carrier-protein] dehydratase: L897_07175.
16. trans-Dec-2-enoyl-[acp] => Decanoyl-[acp]. Decanoyl-[acp] + NAD+ <=> trans-Dec-2-enoyl-[acp] + NADH + H+ (R04961, EC 1.3.1.9). Catalysed by enoyl-[acyl-carrier protein] reductase II: L897_07200.
17. Decanoyl-[acp] + Malonyl-[acyl-carrier protein] => 3-Oxododecanoyl-[acp]. Decanoyl-[acp] + Malonyl-[acyl-carrier protein] <=> 3-Oxododecanoyl-[acp] + CO2 + Acyl-carrier protein (R04963, EC 2.3.1.179). Catalysed by 3-oxoacyl-[acyl-carrier-protein] synthase II: L897_07185.
18. 3-Oxododecanoyl-[acp] => (3R)-3-Hydroxydodecanoyl-[acyl-carrier protein]. (3R)-3-Hydroxydodecanoyl-[acyl-carrier protein] + NADP+ <=> 3-Oxododecanoyl-[acp] + NADPH + H+ (R04964, EC 1.1.1.100). Catalysed by 3-oxoacyl-[acyl-carrier protein] reductase: fabG, L897_07190.
19. (3R)-3-Hydroxydodecanoyl-[acyl-carrier protein] => trans-Dodec-2-enoyl-[acp]. (3R)-3-Hydroxydodecanoyl-[acyl-carrier protein] <=> trans-Dodec-2-enoyl-[acp] + H2O (R04965, EC 4.2.1.59). Catalysed by 3-hydroxyacyl-[acyl-carrier-protein] dehydratase: L897_07175.
20. trans-Dodec-2-enoyl-[acp] => Dodecanoyl-[acyl-carrier protein]. Dodecanoyl-[acyl-carrier protein] + NAD+ <=> trans-Dodec-2-enoyl-[acp] + NADH + H+ (R04724, EC 1.3.1.9). Catalysed by enoyl-[acyl-carrier protein] reductase II: L897_07200.
21. Dodecanoyl-[acyl-carrier protein] + Malonyl-[acyl-carrier protein] => 3-Oxotetradecanoyl-[acp]. Dodecanoyl-[acyl-carrier protein] + Malonyl-[acyl-carrier protein] <=> 3-Oxotetradecanoyl-[acp] + CO2 + Acyl-carrier protein (R04726, EC 2.3.1.179). Catalysed by 3-oxoacyl-[acyl-carrier-protein] synthase II: L897_07185.
22. 3-Oxotetradecanoyl-[acp] => (3R)-3-Hydroxytetradecanoyl-[acyl-carrier protein]. (3R)-3-Hydroxytetradecanoyl-[acyl-carrier protein] + NADP+ <=> 3-Oxotetradecanoyl-[acp] + NADPH + H+ (R04566, EC 1.1.1.100). Catalysed by 3-oxoacyl-[acyl-carrier protein] reductase: fabG, L897_07190.
23. (3R)-3-Hydroxytetradecanoyl-[acyl-carrier protein] => trans-Tetradec-2-enoyl-[acp]. (3R)-3-Hydroxytetradecanoyl-[acyl-carrier protein] <=> trans-Tetradec-2-enoyl-[acp] + H2O (R04568, EC 4.2.1.59). Catalysed by 3-hydroxyacyl-[acyl-carrier-protein] dehydratase: L897_07175.
24. trans-Tetradec-2-enoyl-[acp] => Tetradecanoyl-[acp]. Tetradecanoyl-[acp] + NAD+ <=> trans-Tetradec-2-enoyl-[acp] + NADH + H+ (R04966, EC 1.3.1.9). Catalysed by enoyl-[acyl-carrier protein] reductase II: L897_07200.
25. Tetradecanoyl-[acp] + Malonyl-[acyl-carrier protein] => 3-Oxohexadecanoyl-[acp]. Tetradecanoyl-[acp] + Malonyl-[acyl-carrier protein] <=> 3-Oxohexadecanoyl-[acp] + CO2 + Acyl-carrier protein (R04968, EC 2.3.1.179). Catalysed by 3-oxoacyl-[acyl-carrier-protein] synthase II: L897_07185.
26. 3-Oxohexadecanoyl-[acp] => (3R)-3-Hydroxypalmitoyl-[acyl-carrier protein]. (3R)-3-Hydroxypalmitoyl-[acyl-carrier protein] + NADP+ <=> 3-Oxohexadecanoyl-[acp] + NADPH + H+ (R04543, EC 1.1.1.100). Catalysed by 3-oxoacyl-[acyl-carrier protein] reductase: fabG, L897_07190.
27. (3R)-3-Hydroxypalmitoyl-[acyl-carrier protein] => trans-Hexadec-2-enoyl-[acp]. (3R)-3-Hydroxypalmitoyl-[acyl-carrier protein] <=> trans-Hexadec-2-enoyl-[acp] + H2O (R04544, EC 4.2.1.59). Catalysed by 3-hydroxyacyl-[acyl-carrier-protein] dehydratase: L897_07175.
28. trans-Hexadec-2-enoyl-[acp] => Hexadecanoyl-[acp]. Hexadecanoyl-[acp] + NAD+ <=> trans-Hexadec-2-enoyl-[acp] + NADH + H+ (R04969, EC 1.3.1.9). Catalysed by enoyl-[acyl-carrier protein] reductase II: L897_07200.

[Fatty acid biosynthesis, initiation (module M00082, complete in this genome)]
1. Acetyl-CoA => Malonyl-CoA. ATP + Acetyl-CoA + HCO3- <=> ADP + Orthophosphate + Malonyl-CoA (R00742, EC 6.4.1.2). Catalysed by acetyl-CoA carboxylase, biotin carboxylase subunit: L897_07170; acetyl-CoA carboxylase carboxyl transferase subunit alpha: L897_07160; acetyl-CoA carboxylase carboxyl transferase subunit beta: L897_07165; acetyl-CoA carboxylase biotin carboxyl carrier protein: L897_07180.
2. Malonyl-CoA => Malonyl-[acyl-carrier protein]. Malonyl-CoA + Acyl-carrier protein <=> CoA + Malonyl-[acyl-carrier protein] (R01626, EC 2.3.1.39). Catalysed by [acyl-carrier-protein] S-malonyltransferase: L897_07195.
3. From the substrate of step 1: Acetyl-CoA => Acetyl-[acyl-carrier protein]. Reaction R01624.
4. Acetyl-[acyl-carrier protein] + Malonyl-[acyl-carrier protein] => Acetoacetyl-[acp]. Reaction R04355 (L897_07185), as in step 1 of module M00083.
* Alternative to steps 3-4: Acetyl-CoA + Malonyl-[acyl-carrier protein] => Acetoacetyl-[acp]. Acetyl-CoA + Malonyl-[acyl-carrier protein] <=> Acetoacetyl-[acp] + CoA + CO2 (R10707, EC 2.3.1.180). Catalysed by 3-oxoacyl-[acyl-carrier-protein] synthase III: L897_07210.

[Further reactions]
* Hexadecanoyl-[acp] => 3-Oxostearoyl-[acp]. Hexadecanoyl-[acp] + Malonyl-[acyl-carrier protein] <=> 3-Oxostearoyl-[acp] + Acyl-carrier protein + CO2 (R07762, EC 2.3.1.179). Catalysed by 3-oxoacyl-[acyl-carrier-protein] synthase II: L897_07185.
* 3-Oxostearoyl-[acp] => (3R)-3-Hydroxyoctadecanoyl-[acyl-carrier protein]. 3-Oxostearoyl-[acp] + NADPH + H+ <=> (3R)-3-Hydroxyoctadecanoyl-[acyl-carrier protein] + NADP+ (R07763, EC 1.1.1.100). Catalysed by 3-oxoacyl-[acyl-carrier protein] reductase: fabG, L897_07190.
* (3R)-3-Hydroxyoctadecanoyl-[acyl-carrier protein] => (2E)-Octadecenoyl-[acp]. (3R)-3-Hydroxyoctadecanoyl-[acyl-carrier protein] <=> (2E)-Octadecenoyl-[acp] + H2O (R07764, EC 2.3.1.-, 4.2.1.-). Catalysed by 3-hydroxyacyl-[acyl-carrier-protein] dehydratase: L897_07175.
* (2E)-Octadecenoyl-[acp] => Octadecanoyl-[acyl-carrier protein]. (2E)-Octadecenoyl-[acp] + NADH + H+ <=> Octadecanoyl-[acyl-carrier protein] + NAD+ (R07765, EC 1.3.1.9). Catalysed by enoyl-[acyl-carrier protein] reductase II: L897_07200.

[Modules complete in this genome]
* Fatty acid biosynthesis, initiation (M00082)
* Fatty acid biosynthesis, elongation (M00083)
